SRR9275434.asm1 (Gibbons-Lab/2021_microbiome_course_data): Metabolite Repair
Organism: an organism or community that the file does not name
8 reactions and 2 genes.
The model file names no subsystems; reactions are grouped by the subsystem or pathway that their identifiers have in BiGG, VMH, KEGG or MetaCyc, so a group may be only a fragment of its pathway.

- H2O + NADH -> (R)-NADHX in the cytosol. NADH hydratase, encoded by k141_125_190 (can also be spontaneous).
- Adenosine 5'-(3-{5-[(2S)-5-carbamoyl-2-hydroxy-3,4-dihydropyridin-1-yl]-5-deoxy-?-D-ribofuranosyl} dihydrogen diphosphate) <-> (R)-NADHX in the cytosol. NADHX epimerase, encoded by k141_125_71.
- H2O + NADH -> Adenosine 5'-(3-{5-[(2S)-5-carbamoyl-2-hydroxy-3,4-dihydropyridin-1-yl]-5-deoxy-?-D-ribofuranosyl} dihydrogen diphosphate) in the cytosol. NADH hydratase, encoded by k141_125_190 (can also be spontaneous).
- ADP + Adenosine 5'-(3-{5-[(2S)-5-carbamoyl-2-hydroxy-3,4-dihydropyridin-1-yl]-5-deoxy-?-D-ribofuranosyl} dihydrogen diphosphate) -> AMP + H+ + NADH + Phosphate in the cytosol. NADHX dehydratase, encoded by k141_125_71.
- H2O + NADPH -> (R)-NADPHX in the cytosol. NADPH hydratase, encoded by k141_125_190 (can also be spontaneous).
- (R)-NADPHX <-> (S)-NADPHX in the cytosol. NADPHX epimerase, encoded by k141_125_71.
- ADP + (S)-NADPHX -> AMP + H+ + NADPH + Phosphate in the cytosol. NADPHX dehydratase, encoded by k141_125_71.
- H2O + NADPH -> (S)-NADPHX in the cytosol. NADPH hydratase, encoded by k141_125_190 (can also be spontaneous).